# Cardiolipin Biosynthesis CL(a-13:0/i-22:0/i-21:0/i-15:0) (SMP0048755, PW049663)

Organism: Homo sapiens
Category: Disease

## Description
Cardiolipin (CL) is an important component of the inner mitochondrial membrane where it constitutes about 20% of the total lipid composition. It is essential for the optimal function of numerous enzymes that are involved in mitochondrial energy metabolism. (Wikipedia) Cardiolipin biosynthesis occurs mainly in the mitochondria, but there also exists an alternative synthesis route for CDP-diacylglycerol that takes place in the endoplasmic reticulum. This second route may supplement this pathway. All membrane-localized enzymes are coloured dark green in the image. First, dihydroxyacetone phosphate (or glycerone phosphate) from glycolysis is used by the cytosolic enzyme glycerol-3-phosphate dehydrogenase [NAD(+)] to synthesize sn-glycerol 3-phosphate. Second, the mitochondrial outer membrane enzyme glycerol-3-phosphate acyltransferase esterifies an acyl-group to the sn-1 position of sn-glycerol 3-phosphate to form 1-acyl-sn-glycerol 3-phosphate (lysophosphatidic acid or LPA). Third, the enzyme 1-acyl-sn-glycerol-3-phosphate acyltransferase converts LPA into phosphatidic acid (PA or 1,2-diacyl-sn-glycerol 3-phosphate) by esterifying an acyl-group to the sn-2 position of the glycerol backbone. PA is then transferred to the inner mitochondrial membrane to continue cardiolipin synthesis. Fourth, magnesium-dependent phosphatidate cytidylyltransferase catalyzes the conversion of PA into CDP-diacylglycerol. Fifth, CDP-diacylglycerol--glycerol-3-phosphate 3-phosphatidyltransferase synthesizes phosphatidylglycerophosphate (PGP). Sixth, phosphatidylglycerophosphatase and protein-tyrosine phosphatase dephosphorylates PGP to form phosphatidylglycerol (PG). Last, cardiolipin synthase catalyzes the synthesis of cardiolipin by transferring a phosphatidyl group from a second CDP-diacylglycerol to PG. It requires a divalent metal cation cofactor. Newly synthesized cardiolipins undergo remodeling, a process carried out by the enzyme tafazzin. A mutated tafazzin gene disrupts this post-synthetic remodeling and causes Barth syndrome (BTHS), an X-linked human disease (PMID: 16973164). BTHS patients seem to lack acyl specificity and consequently, many potential cardiolipin species can exist (PMID: 16226238).

## Steps
1. NADH + Dihydroxyacetone phosphate + Hydrogen Ion => NAD + Glycerol 3-phosphate; catalyst: Glycerol-3-phosphate dehydrogenase [NAD(+)], cytoplasmic (GPD1)
2. Anteisotridecanoyl-CoA + Glycerol 3-phosphate => Coenzyme A + LPA(a-13:0/0:0); catalyst: Glycerol-3-phosphate acyltransferase 1, mitochondrial (GPAM)
3. LPA(a-13:0/0:0) + Isodocosanoyl-CoA => Coenzyme A + PA(a-13:0/i-22:0); catalyst: 1-acyl-sn-glycerol-3-phosphate acyltransferase epsilon (AGPAT5)
4. Cytidine triphosphate + PA(a-13:0/i-22:0) => CDP-DG(a-13:0/i-22:0) + Pyrophosphate; catalyst: Phosphatidate cytidylyltransferase 2 (CDS2); EC 2.7.7.41
5. CDP-DG(a-13:0/i-22:0) + Glycerol 3-phosphate => PGP(a-13:0/i-22:0) + Cytidine monophosphate; catalyst: CDP-diacylglycerol--glycerol-3-phosphate 3-phosphatidyltransferase, mitochondrial (PGS1); EC 2.7.8.5
6. PGP(a-13:0/i-22:0) + Water => PG(a-13:0/i-22:0) + Phosphate; catalyst: Phosphatidylglycerophosphatase and protein-tyrosine phosphatase 1 (PTPMT1)
7. CDP-DG(i-21:0/i-15:0) + PG(a-13:0/i-22:0) => Cytidine monophosphate + CL(a-13:0/i-22:0/i-21:0/i-15:0); catalyst: Cardiolipin synthase (CRLS1)

## Linked pathways
Glycolysis via Dihydroxyacetone phosphate

## Proteins
Phosphatidate cytidylyltransferase 2 (CDS2, O95674); Cardiolipin synthase (CRLS1, Q9UJA2); CDP-diacylglycerol--glycerol-3-phosphate 3-phosphatidyltransferase, mitochondrial (PGS1, Q32NB8); Glycerol-3-phosphate acyltransferase 1, mitochondrial (GPAM, Q9HCL2); Glycerol-3-phosphate dehydrogenase [NAD(+)], cytoplasmic (GPD1, P21695); Phosphatidylglycerophosphatase and protein-tyrosine phosphatase 1 (PTPMT1, Q8WUK0); 1-acyl-sn-glycerol-3-phosphate acyltransferase epsilon (AGPAT5, Q9NUQ2)

## Metabolites
Anteisotridecanoyl-CoA; CDP-DG(a-13:0/i-22:0); CDP-DG(i-21:0/i-15:0); CL(a-13:0/i-22:0/i-21:0/i-15:0); Coenzyme A; Cytidine monophosphate; Cytidine triphosphate; Dihydroxyacetone phosphate; Glycerol 3-phosphate; Hydrogen Ion; Isodocosanoyl-CoA; LPA(a-13:0/0:0); NAD; NADH; PA(a-13:0/i-22:0); PG(a-13:0/i-22:0); PGP(a-13:0/i-22:0); Phosphate; Pyrophosphate; Water

## References
PMID 16678169, PMID 21173190, PMID 22409430, PMID 18238778, PMID 16460752, PMID 24549054, PMID 7772607, PMID 14702039, PMID 17974005